beta-Lactam resistance - Geobacter sp. FeAm09
KEGG pathway gef01501
Organism: Geobacter sp. FeAm09 (Prokaryotes > Bacteria > Thermodesulfobacteriota > Geobacter)
Genes are placed on KEGG's reference pathway by orthology. The organism may not use every step.
Class: Human Diseases > Drug resistance: antimicrobial

The beta-lactam antibiotics are the most widely used group of antibiotics, which exert their effect by interfering with the structural crosslinking of peptidoglycans in bacterial cell walls. Over the past decades, a rapid increase in the number of beta-lactam-resistant clinical isolates is observed. Bacterial resistance to beta-lactam antibiotics can be achieved by any of the following strategies: producing inactivating enzymes called beta-lactamases, altering the beta-lactam targets of penicillin-binding proteins (PBPs), reducing transport of beta-lactams into the periplasmic space via changes in porins, and using the mechanisms for exclusion of beta-lactams by way of efflux pumps. Resistance may result from intrinsic properties of organisms, through gene mutations, and through plasmid- and transposon-specified genes.

[Interactions and regulation (reference wiring, genes placed by orthology)]
FO488_03605 [bla2] inhibits beta-Lactam antibiotics.
beta-Lactam antibiotics inhibits FO488_03185 [mrcA], mrdA, FO488_01640 [ftsI] and the complex of FO488_00735 [acrB] group (FO488_00735 [acrB], FO488_15300 [acrB], FO488_17140 [acrB], FO488_18355 [acrB], FO488_18830 [acrB]) + FO488_00730 [acrA] group (FO488_00730 [acrA], FO488_15305 [acrA], FO488_17145 [acrA], FO488_18360 [acrA], FO488_18825 [acrA]) + adeC group (adeC, FO488_10095 [tolC], FO488_11035 [tolC], FO488_16355 [tolC], FO488_17150 [tolC], FO488_04260 [oprM], FO488_10235 [oprM]).

[Genes]
FO488_00730: efflux RND transporter periplasmic adaptor subunit [K03585]
FO488_15305: efflux RND transporter periplasmic adaptor subunit [K03585]
FO488_17145: efflux RND transporter periplasmic adaptor subunit [K03585]
FO488_18360: efflux RND transporter periplasmic adaptor subunit [K03585]
FO488_18825: efflux RND transporter periplasmic adaptor subunit [K03585]
FO488_00735: efflux RND transporter permease subunit [K18138]
FO488_15300: efflux RND transporter permease subunit [K18138]
FO488_17140: efflux RND transporter permease subunit [K18138]
FO488_18355: MMPL family transporter [K18138]
FO488_18830: efflux RND transporter permease subunit [K18138]
adeC (FO488_00740): AdeC/AdeK/OprM family multidrug efflux complex outer membrane factor [K18139]
FO488_04260: efflux transporter outer membrane subunit [K18139]
FO488_10235: efflux transporter outer membrane subunit [K18139]
FO488_10095: TolC family protein [K12340]
FO488_11035: TolC family protein [K12340]
FO488_16355: TolC family protein [K12340]
FO488_17150: TolC family protein [K12340]
FO488_03185: PBP1A family penicillin-binding protein [K05366; EC 2.4.99.28, 3.4.16.4]
mrdA (FO488_08025): penicillin-binding protein 2 [K05515; EC 3.4.16.4]
FO488_01640: PASTA domain-containing protein [K03587; EC 3.4.16.4]
FO488_03605: MBL fold metallo-hydrolase [K17837; EC 3.5.2.6]
